A KEGG organism pathway
Organism: Cereibacter sphaeroides ATCC 17029 (Prokaryotes > Bacteria > Alphaproteobacteria > Cereibacter)
Genes are placed on KEGG's reference pathway by orthology. The organism may not use every step.

[Reaction sequence 1]
1) D-Glucose 1-phosphate => dTDP-glucose. dTTP + D-Glucose 1-phosphate <=> Diphosphate + dTDP-glucose (R02328, EC 2.7.7.24). Catalysed by glucose-1-phosphate thymidylyltransferase: Rsph17029_4076.
2) dTDP-glucose => dTDP-4-oxo-6-deoxy-D-glucose. dTDP-glucose <=> dTDP-4-oxo-6-deoxy-D-glucose + H2O (R06513, EC 4.2.1.46). Catalysed by dTDP-glucose 4,6-dehydratase: Rsph17029_4078.
3) dTDP-4-oxo-6-deoxy-D-glucose <=> dTDP-4-dehydro-beta-L-rhamnose (R06514, EC 5.1.3.13). Catalysed by dTDP-4-dehydrorhamnose 3,5-epimerase: Rsph17029_1653, Rsph17029_4079.
4) dTDP-4-dehydro-beta-L-rhamnose => dTDP-L-rhamnose. dTDP-L-rhamnose + NADP+ <=> dTDP-4-dehydro-beta-L-rhamnose + NADPH + H+ (R02777, EC 1.1.1.133). Catalysed by dTDP-4-dehydrorhamnose reductase: Rsph17029_4077.

[Further reactions]
  D-Glucose 1-phosphate <=> D-Glucose 6-phosphate (R08639, EC 5.4.2.2). Catalysed by phosphoglucomutase: Rsph17029_1529.
  1D-myo-Inositol 3-phosphate => myo-Inositol. 1D-myo-Inositol 3-phosphate + H2O <=> myo-Inositol + Orthophosphate (R01187, EC 3.1.3.25). Catalysed by myo-inositol-1(or 4)-monophosphatase: Rsph17029_2304, Rsph17029_0841, Rsph17029_2576.
  myo-Inositol => 2,4,6/3,5-Pentahydroxycyclohexanone. myo-Inositol + NAD+ <=> 2,4,6/3,5-Pentahydroxycyclohexanone + NADH + H+ (R01183, EC 1.1.1.18). Catalysed by myo-inositol 2-dehydrogenase / D-chiro-inositol 1-dehydrogenase: Rsph17029_4015, Rsph17029_3405.
  D-Glucose => D-Glucose 6-phosphate. ATP + D-Glucose <=> ADP + D-Glucose 6-phosphate (R00299, EC 2.7.1.2). Catalysed by glucokinase: Rsph17029_1521.

Name of this pathway: Streptomycin biosynthesis - Cereibacter sphaeroides ATCC 17029
KEGG pathway rsh00521
Class: Metabolism > Biosynthesis of other secondary metabolites

[Modules complete in this genome]
  dTDP-L-Rha biosynthesis, Glc-1P => dTDP-L-Rha (M00793)
